blankName (kaist-sbml/BtaSBML2964): Xenobiotics metabolism
Organism: Homo sapiens
150 reactions and 64 genes.

1. Benzpyrene, NADPH:oxygen oxidoreductase (RH-hydroxylating or -epoxidizing), EC 1.14.14.1
   benzo[a]pyrene + H+ + NADPH + O2 => benzo[a]pyrene-9,10-oxide + H2O + NADP+  (cytosol)
   Genes: CYP2C18 [CYP2C90] or CYP1B1 or CYP1A1 or CYP3A4 [CYP3A74]

2. MAR06997
   benzo[a]pyrene-9,10-oxide => 9-hydroxybenzo[a]pyrene  (cytosol)

3. 9-hydroxybenzo[a]pyrene, NADPH:oxygen oxidoreductase (RH-hydroxylating or -epoxidizing), EC 1.14.14.1
   9-hydroxybenzo[a]pyrene + H+ + NADPH + O2 => 9-hydroxybenzo[a]pyrene-4,5-oxide + H2O + NADP+  (cytosol)
   Genes: CYP2C18 [CYP2C90] or CYP1B1 or CYP1A1 or CYP3A4 [CYP3A74]

4. Microsomal Epoxide Hydrolase, EC 3.3.2.9
   benzo[a]pyrene-9,10-oxide + H2O => 2 H+ + Benzo[A]Pyrene-9,10-Diol  (cytosol)
   Genes: EPHX2

5. Benzpyrene,NADPH:oxygen oxidoreductase (RH-hydroxylating or -epoxidizing), EC 1.14.14.1
   benzo[a]pyrene + H+ + NADPH + O2 => benzo[a]pyrene-7,8-oxide + H2O + NADP+  (cytosol)
   Genes: CYP2C18 [CYP2C90] or CYP1B1 or CYP1A1 or CYP3A4 [CYP3A74]

6. benzo[a]pyrene-7,8-oxide hydrolase, EC 3.3.2.9
   benzo[a]pyrene-7,8-oxide + H2O <=> benzo[a]pyrene-7,8-diol  (cytosol)
   Genes: EPHX1

7. 7,8-dihydro-7-hydroxy-8-S-glutathionyl-benzo[a]pyrene hydrolase, EC 2.5.1.18
   benzo[a]pyrene-7,8-diol + GSH + H+ => 7,8-dihydro-7-hydroxy-8-S-glutathionyl-benzo[a]pyrene + H2O  (cytosol)
   Genes: MGST1 or GSTO2 or GSTP1 [LOC281806] or GSTM1 [LOC327709] or GSTM3 or MGST3 or GSTO1 or GSTA4 or GSTK1 or GSTA2

8. benzo[a]pyrene-7,8-diol, NADPH:oxygen oxidoreductase (RH-hydroxylating or -epoxidizing), EC 1.14.14.1
   benzo[a]pyrene-7,8-diol + H+ + NADPH + O2 => benzo[a]pyrene-7,8-dihydrodiol-9,10-oxide + H2O + NADP+  (cytosol)
   Genes: CYP2C18 [CYP2C90] or CYP1B1 or CYP1A1 or CYP3A4 [CYP3A74]

9. benzpyrene,NADPH:oxygen oxidoreductase (RH-hydroxylating or -epoxidizing), EC 1.14.14.1
   benzo[a]pyrene + H+ + NADPH + O2 => benzo[a]pyrene-4,5-oxide + H2O + NADP+  (cytosol)
   Genes: CYP2C18 [CYP2C90] or CYP1B1 or CYP1A1 or CYP3A4 [CYP3A74]

10. 4,5-dihydro-4-hydroxy-5-S-glutathionyl-benzo[a]pyrene glutathione-lyase (epoxide-forming), EC 2.5.1.18
   4,5-dihydro-4-hydroxy-5-S-glutathionyl-benzo[a]pyrene <=> benzo[a]pyrene-4,5-oxide + GSH + H+  (cytosol)
   Genes: MGST1 or GSTO2 or GSTP1 [LOC281806] or GSTM1 [LOC327709] or GSTM3 or MGST3 or GSTO1 or GSTA4 or GSTK1 or GSTA2

11. Microsomal Epoxide Hydrolase, EC 3.3.2.9
   benzo[a]pyrene-4,5-oxide + H2O => 2 H+ + Benzo[A]Pyrene-4,5-Diol  (cytosol)
   Genes: EPHX2

12. (1R)-hydroxy-(2R)-glutathionyl-1,2-dihydronaphthalene glutathione-lyase (epoxide-forming), EC 2.5.1.18
   (1R,2S)-naphthalene 1,2-oxide + GSH => (1R)-hydroxy-(2R)-glutathionyl-1,2-dihydronaphthalene + H+  (cytosol)
   Genes: MGST1 or GSTO2 or GSTP1 [LOC281806] or GSTM1 [LOC327709] or GSTM3 or MGST3 or GSTO1 or GSTA4 or GSTK1 or GSTA2

13. (1S)-hydroxy-(2S)-glutathionyl-1,2-dihydronaphthalene glutathione-lyase (epoxide-forming), EC 2.5.1.18
   (1S,2R)-naphthalene 1,2-oxide + GSH => (1S)-hydroxy-(2S)-glutathionyl-1,2-dihydronaphthalene + H+  (cytosol)
   Genes: MGST1 or GSTO2 or GSTP1 [LOC281806] or GSTM1 [LOC327709] or GSTM3 or MGST3 or GSTO1 or GSTA4 or GSTK1 or GSTA2

14. glutathione-S-transferase, EC 2.5.1.18
   aflatoxin B1-exo-8,9-epoxide + GSH + H+ => aflatoxin B1-exo-8,9-epoxide-GSH  (cytosol)
   Genes: MGST1 or GSTO2 or GSTP1 [LOC281806] or GSTM1 [LOC327709] or GSTM3 or MGST3 or GSTO1 or GSTA4 or GSTK1 or GSTA2

15. trichloroethene:glutathione S-(1,2-dichlorovinyl)transferase, EC 2.5.1.18
   GSH + trichloroethene => hydrochloride + S-(1,2-dichlorovinyl)glutathione  (cytosol)
   Genes: MGST1 or GSTO2 or GSTP1 [LOC281806] or GSTM1 [LOC327709] or GSTM3 or MGST3 or GSTO1 or GSTA4 or GSTK1 or GSTA2

16. 3,4-dihydro-3-hydroxy-4-S-glutathionyl bromobenzene glutathione-lyase (epoxide-forming), EC 2.5.1.18
   bromobenzene-3,4-oxide + GSH + H+ => 3,4-dihydro-3-hydroxy-4-S-glutathionyl bromobenzene  (cytosol)
   Genes: MGST1 or GSTO2 or GSTP1 [LOC281806] or GSTM1 [LOC327709] or GSTM3 or MGST3 or GSTO1 or GSTA4 or GSTK1 or GSTA2

17. 2,3-dihydro-2-S-glutathionyl-3-hydroxy bromobenzene glutathione-lyase (epoxide-forming), EC 2.5.1.18
   bromobenzene-2,3-oxide + GSH + H+ => 2,3-dihydro-2-S-glutathionyl-3-hydroxy bromobenzene  (cytosol)
   Genes: MGST1 or GSTO2 or GSTP1 [LOC281806] or GSTM1 [LOC327709] or GSTM3 or MGST3 or GSTO1 or GSTA4 or GSTK1 or GSTA2

18. 1-nitro-5-hydroxy-6-glutathionyl-5,6-dihydronaphthalene glutathione-lyase (epoxide-forming), EC 2.5.1.18
   1-nitronaphthalene-5,6-oxide + GSH + H+ => 1-nitro-5-hydroxy-6-glutathionyl-5,6-dihydronaphthalene  (cytosol)
   Genes: MGST1 or GSTO2 or GSTP1 [LOC281806] or GSTM1 [LOC327709] or GSTM3 or MGST3 or GSTO1 or GSTA4 or GSTK1 or GSTA2

19. 1-nitro-5-glutathionyl-6-hydroxy-5,6-dihydronaphthalene glutathione-lyase (epoxide-forming), EC 2.5.1.18
   1-nitronaphthalene-5,6-oxide + GSH + H+ => 1-nitro-5-glutathionyl-6-hydroxy-5,6-dihydronaphthalene  (cytosol)
   Genes: MGST1 or GSTO2 or GSTP1 [LOC281806] or GSTM1 [LOC327709] or GSTM3 or MGST3 or GSTO1 or GSTA4 or GSTK1 or GSTA2

20. 1-nitro-7-hydroxy-8-glutathionyl-7,8-dihydronaphthalene glutathione-lyase (epoxide-forming), EC 2.5.1.18
   1-nitronaphthalene-7,8-oxide + GSH + H+ => 1-nitro-7-hydroxy-8-glutathionyl-7,8-dihydronaphthalene  (cytosol)
   Genes: MGST1 or GSTO2 or GSTP1 [LOC281806] or GSTM1 [LOC327709] or GSTM3 or MGST3 or GSTO1 or GSTA4 or GSTK1 or GSTA2

21. 1-nitro-7-glutathionyl-8-hydroxy-7,8-dihydronaphthalene glutathione-lyase (epoxide-forming), EC 2.5.1.18
   1-nitronaphthalene-7,8-oxide + GSH + H+ => 1-nitro-7-glutathionyl-8-hydroxy-7,8-dihydronaphthalene  (cytosol)
   Genes: MGST1 or GSTO2 or GSTP1 [LOC281806] or GSTM1 [LOC327709] or GSTM3 or MGST3 or GSTO1 or GSTA4 or GSTK1 or GSTA2

22. S-(2,2-dichloro-1-hydroxy)ethyl-glutathione 2,2-dichloroacetaldehyde-lyase (glutathione-forming), EC 2.5.1.18
   2,2-dichloroacetaldehyde + GSH + H+ => S-(2,2-dichloro-1-hydroxy)ethyl glutathione  (cytosol)
   Genes: MGST1 or GSTO2 or GSTP1 [LOC281806] or GSTM1 [LOC327709] or GSTM3 or MGST3 or GSTO1 or GSTA4 or GSTK1 or GSTA2

23. 1,1-dichloroethylene-epoxide:glutathione S-(chloroepoxyethyl)transferase [2-(S-glutathionyl)acetyl-chloride-forming], EC 2.5.1.18
   1,1-dichloroethylene epoxide + GSH => 2-(S-glutathionyl)acetyl chloride + hydrochloride  (cytosol)
   Genes: MGST1 or GSTO2 or GSTP1 [LOC281806] or GSTM1 [LOC327709] or GSTM3 or MGST3 or GSTO1 or GSTA4 or GSTK1 or GSTA2

24. 2-(S-glutathionyl)acetyl-chloride:glutathione 2-(S-glutathionyl)acetyltransferase, EC 2.5.1.18
   2-(S-glutathionyl)acetyl chloride + GSH => 2-(S-glutathionyl)acetyl glutathione + hydrochloride  (cytosol)
   Genes: MGST1 or GSTO2 or GSTP1 [LOC281806] or GSTM1 [LOC327709] or GSTM3 or MGST3 or GSTO1 or GSTA4 or GSTK1 or GSTA2

25. MAR07095
   2-(S-glutathionyl)acetyl glutathione + H2O => 2-S-glutathionyl acetate + GSH  (cytosol)

26. chloroacetyl-chloride:glutathione S-chloroacetyltransferase, EC 2.5.1.18
   chloroacetyl chloride + GSH => hydrochloride + S-(2-chloroacetyl)glutathione  (cytosol)
   Genes: MGST1 or GSTO2 or GSTP1 [LOC281806] or GSTM1 [LOC327709] or GSTM3 or MGST3 or GSTO1 or GSTA4 or GSTK1 or GSTA2

27. 2-bromoacetaldehyde:glutathione S-(formylmethyl)transferase, EC 2.5.1.18
   2-bromoacetaldehyde + GSH => 2 H+ + hydrobromic acid + S-(formylmethyl)glutathione  (cytosol)
   Genes: MGST1 or GSTO2 or GSTP1 [LOC281806] or GSTM1 [LOC327709] or GSTM3 or MGST3 or GSTO1 or GSTA4 or GSTK1 or GSTA2

28. MAR07106
   3 H+ + S-(formylmethyl)glutathione => S-(2-hydroxyethyl)glutathione  (cytosol)

29. 1,2-dibromoethane:glutathione ethylenetransferase (episulfonium-forming)
   1,2-dibromoethane + GSH => glutathione episulfonium ion + 2 H+ + 2 hydrobromic acid  (cytosol)
   Genes: MGST1 or GSTO2 or GSTP1 [LOC281806] or GSTT2 or GSTM1 [LOC327709] or GSTM3 or MGST3 or GSTO1 or GSTA4 or GSTK1 or GSTA2

30. MAR07104
   glutathione episulfonium ion + H2O => S-(2-hydroxyethyl)glutathione  (cytosol)

31. MAR07094
   2-(S-glutathionyl)acetyl chloride + H2O => 2-S-glutathionyl acetate + chloride + H+  (cytosol)

32. chloride:hydrogen-peroxide oxidoreductase (hypochlorite-forming), EC 1.11.1.7
   H2O + hypochlorite <=> chloride + H+ + H2O2  (cytosol)
   Genes: PRDX6 or PXDN or LPO
   Evidence: PMID 10753880

33. naphthalene, NADPH:oxygen oxidoreductase (RH-hydroxylating or -epoxidizing), EC 1.14.14.1
   H+ + NADPH + naphthalene + O2 => (1R,2S)-naphthalene 1,2-oxide + H2O + NADP+  (cytosol)
   Genes: CYP2C18 [CYP2C90] or CYP1B1 or CYP1A1 or CYP3A4 [CYP3A74]

34. (1R,2S)-naphthalene 1,2-oxide hydrolase, EC 3.3.2.9
   (1R,2S)-naphthalene 1,2-oxide + H2O => 1,2-dihydronaphthalene-1,2-diol  (cytosol)
   Genes: EPHX1

35. 1,2-Dihydronaphthalene-1,2-diol dehydrogenase, EC 1.3.1.20
   1,2-dihydronaphthalene-1,2-diol + NADP+ => H+ + NADPH + naphthalene-1,2-diol  (cytosol)
   Genes: DHDH or AKR1C1 [LOC782922] or AKR1C3 [LOC132342107] or AKR1C4

36. MAR07006
   naphthalene-1,2-diol => 1,2-naphthoquinone + 2 H+  (cytosol)

37. 1,2-Dihydronaphthalene-1,2-diol, NADPH:oxygen oxidoreductase (RH-hydroxylating or -epoxidizing)
   1,2-dihydronaphthalene-1,2-diol + H+ + NADPH + O2 => 1,2-dihydroxy-3,4-epoxy-1,2,3,4-tetrahydronaphthalene + H2O + NADP+  (cytosol)

38. MAR07008
   (1R,2S)-naphthalene 1,2-oxide => 1-naphthol  (cytosol)

39. MAR07009
   1-naphthol + H+ + NADPH + O2 => 1,4-dihydroxynaphthalene + H2O + NADP+  (cytosol)

40. MAR07010
   1,4-dihydroxynaphthalene => 1,4-naphthoquinone + 2 H+  (cytosol)

41. MAR07011
   (1R,2S)-naphthalene 1,2-oxide => 2-naphthol  (cytosol)

42. beta-Naphthol, NADPH:oxygen oxidoreductase (RH-hydroxylating or -epoxidizing)
   2-naphthol + H+ + NADPH + O2 => H2O + NADP+ + naphthalene-1,2-diol  (cytosol)

43. Naphthalene, NADPH:oxygen oxidoreductase (RH-hydroxylating or -epoxidizing), EC 1.14.14.1
   H+ + NADPH + naphthalene + O2 => (1S,2R)-naphthalene 1,2-oxide + H2O + NADP+  (cytosol)
   Genes: CYP2C18 [CYP2C90] or CYP1B1 or CYP1A1 or CYP3A4 [CYP3A74]

44. (1S,2R)-naphthalene 1,2-oxide hydrolase, EC 3.3.2.9
   (1S,2R)-naphthalene 1,2-oxide + H2O => 1,2-dihydronaphthalene-1,2-diol  (cytosol)
   Genes: EPHX1

45. MAR07015
   (1S,2R)-naphthalene 1,2-oxide => 1-naphthol  (cytosol)

46. MAR07016
   (1S,2R)-naphthalene 1,2-oxide => 2-naphthol  (cytosol)

47. MAR07017, EC 1.14.14.1
   aflatoxin B1 + H+ + NADPH + O2 => aflatoxin Q1 + H2O + NADP+  (cytosol)
   Genes: CYP2C18 [CYP2C90] or CYP1B1 or CYP1A1 or CYP3A4 [CYP3A74]

48. MAR07018, EC 1.14.14.1
   aflatoxin B1 + H+ + NADPH + O2 => aflatoxin M1 + H2O + NADP+  (cytosol)
   Genes: CYP1A2

49. MAR07019, EC 1.14.14.1
   aflatoxin M1 + H+ + NADPH + O2 <=> aflatoxin M1-8,9-epoxide + H2O + NADP+  (cytosol)
   Genes: CYP2C18 [CYP2C90] or CYP1B1 or CYP1A1 or CYP3A4 [CYP3A74]

50. MAR07020, EC 1.14.14.1
   aflatoxin B1 + H+ + NADPH + O2 => aflatoxin B1-endo-8,9-epoxide + H2O + NADP+  (cytosol)
   Genes: CYP1A2

51. MAR07021, EC 1.14.14.1
   aflatoxin B1 + H+ + NADPH + O2 => aflatoxin B1-exo-8,9-epoxide + H2O + NADP+  (cytosol)
   Genes: CYP2C18 [CYP2C90] or CYP1B1 or CYP1A1 or CYP3A4 [CYP3A74]

52. epoxide hydrolase, EC 3.3.2.9
   aflatoxin B1-exo-8,9-epoxide + H2O => aflatoxin B1 diol  (cytosol)
   Genes: EPHX1

53. MAR07024
   aflatoxin B1 diol => aflatoxin B1 dialdehyde + H+  (cytosol)

54. MAR07025, EC 1.1.1.11
   aflatoxin B1 dialdehyde + 2 H+ => 1,2,3,4-tetrahydro-alpha,7-dihydroxy-beta-(hydroxymethyl)-9-methoxy-3,4-dioxocyclopenta[c][1]benzopyran-6-propanal  (cytosol)
   Genes: AKR7A2

55. MAR07026, EC 1.1.1.11
   1,2,3,4-tetrahydro-alpha,7-dihydroxy-beta-(hydroxymethyl)-9-methoxy-3,4-dioxocyclopenta[c][1]benzopyran-6-propanal + 3 H+ => 6-[2,3-dihydroxy-1-(hydroxymethyl)propyl]-1,2-dihydro-7-hydroxy-9-methoxy-cyclopenta[c][1]benzopyran-3,4-dione  (cytosol)
   Genes: AKR7A2

56. MAR07027, EC 1.1.1.11
   aflatoxin B1 dialdehyde + 2 H+ => alpha-(1,2-dihydroxyethyl)-1,2,3,4-tetrahydro-7-hydroxy-9-methoxy-3,4-dioxocyclopenta[c][1]benzopyran-6-acetaldehyde  (cytosol)
   Genes: AKR7A2

57. MAR07028, EC 1.1.1.11
   alpha-(1,2-dihydroxyethyl)-1,2,3,4-tetrahydro-7-hydroxy-9-methoxy-3,4-dioxocyclopenta[c][1]benzopyran-6-acetaldehyde + 3 H+ => 6-[2,3-dihydroxy-1-(hydroxymethyl)propyl]-1,2-dihydro-7-hydroxy-9-methoxy-cyclopenta[c][1]benzopyran-3,4-dione  (cytosol)
   Genes: AKR7A2

58. trichloroethene, NADPH:oxygen oxidoreductase (RH-hydroxylating or -epoxidizing), EC 1.14.14.1
   H+ + NADPH + O2 + trichloroethene => H2O + NADP+ + TAG epoxide  (cytosol)
   Genes: CYP2C18 [CYP2C90] or CYP1B1 or CYP1A1 or CYP3A4 [CYP3A74]

59. MAR07031
   TAG epoxide => dichloroacetyl chloride  (cytosol)

60. MAR07032
   dichloroacetyl chloride + 2 NADPH + O2 => chloride + dichloroacetate + H2O + 2 NADP+  (cytosol)

61. trichloroethene, NADPH:oxygen oxidoreductase (RH-hydroxylating or -epoxidizing), EC 1.14.14.1
   H+ + NADPH + O2 + trichloroethene => chloral + H2O + NADP+  (cytosol)
   Genes: CYP2C18 [CYP2C90] or CYP1B1 or CYP1A1 or CYP3A4 [CYP3A74]

62. MAR07034
   chloral + H2O => chloral hydrate  (cytosol)

63. Chloral:NAD(P)+ oxidoreductase, EC 1.2.1.5
   chloral hydrate + NAD+ => 2 H+ + NADH + trichloroacetate  (cytosol)
   Genes: ALDH3B1 or ALDH3A1 or ALDH1A3

64. MAR07037
   NADPH + trichloroacetate => chloride + dichloroacetate + NADP+  (cytosol)

65. trichloroethanol:NAD+ oxidoreductase, EC 1.1.1.1
   chloral hydrate + H+ + NADH => H2O + NAD+ + trichloroethanol  (cytosol)
   Genes: ADHFE1 or ADH6 or ADH7 or ADH5 or ADH4 or ADH1C

66. trichloroethanol, NADPH:oxygen oxidoreductase (RH-hydroxylating or -epoxidizing), EC 1.14.14.1
   H+ + 2 NADPH + 2 O2 + trichloroethanol => 3 H2O + 2 NADP+ + trichloroacetate  (cytosol)
   Genes: CYP2C18 [CYP2C90] or CYP1B1 or CYP1A1 or CYP3A4 [CYP3A74]

67. UDP-glucuronate beta-D-glucuronosyltransferase, EC 2.4.1.17
   trichloroethanol + UDP-glucuronate => H+ + trichloroethanol glucuronide + UDP  (cytosol)
   Genes: UGT2B4 [LOC615303] or UGT1A6 or UGT3A2 [LOC525484] or UGT1A1

68. bromobenzene, NADPH:oxygen oxidoreductase (RH-hydroxylating or -epoxidizing), EC 1.14.14.1
   bromobenzene + H+ + NADPH + O2 => bromobenzene-3,4-oxide + H2O + NADP+  (cytosol)
   Genes: CYP2C18 [CYP2C90] or CYP1B1 or CYP1A1 or CYP3A4 [CYP3A74]

69. bromobenzene-3,4-oxide hydrolase, EC 3.3.2.9
   bromobenzene-3,4-oxide + H2O => bromobenzene-3,4-dihydrodiol  (cytosol)
   Genes: EPHX1

70. MAR07047
   bromobenzene-3,4-dihydrodiol => 4-bromocatechol + 2 H+  (cytosol)

71. MAR07046
   4-bromocatechol => 4-bromo-3,5-cyclohexadiene-1,2-dione + 2 H+  (cytosol)

72. MAR07043
   bromobenzene-3,4-oxide => 4-bromophenol  (cytosol)

73. 4-bromophenol, NADPH:oxygen oxidoreductase (RH-hydroxylating or -epoxidizing), EC 1.14.14.1
   4-bromophenol + H+ + NADPH + O2 => 4-bromophenol-2,3-epoxide + H2O + NADP+  (cytosol)
   Genes: CYP2E1

74. MAR07045
   4-bromophenol-2,3-epoxide => 4-bromocatechol  (cytosol)

75. bromobenzene, NADPH:oxygen oxidoreductase (RH-hydroxylating or -epoxidizing), EC 1.14.14.1
   bromobenzene + H+ + NADPH + O2 <=> bromobenzene-2,3-oxide + H2O + NADP+  (cytosol)
   Genes: CYP2C18 [CYP2C90] or CYP1B1 or CYP1A1 or CYP3A4 [CYP3A74]

76. MAR07049
   2-bromophenol <=> bromobenzene-2,3-oxide  (cytosol)

77. bromobenzene-2,3-oxide hydrolase, EC 3.3.2.9
   bromobenzene-2,3-oxide + H2O => bromobenzene-2,3-dihydrodiol  (cytosol)
   Genes: EPHX1

78. MAR07052, EC 1.14.14.1
   7,12-dimethylbenz[a]anthracene + H+ + NADPH + O2 => 1a,11b-dihydro-4,9-dimethylbenz[a]anthra[3,4-b]oxirene + H2O + NADP+  (cytosol)
   Genes: CYP1B1

79. microsomal epoxide hydrolase, EC 3.3.2.9
   1a,11b-dihydro-4,9-dimethylbenz[a]anthra[3,4-b]oxirene + H2O => trans-3,4-dihydro-3,4-dihydroxy-7,12-dimethylbenz[a]anthracene  (cytosol)
   Genes: EPHX1

80. MAR07056, EC 1.14.14.1
   H+ + NADPH + O2 + trans-3,4-dihydro-3,4-dihydroxy-7,12-dimethylbenz[a]anthracene => (1aalpha,2beta,3alpha,11calpha)-1a,2,3,11c-tetrahydro-6,11-dimethylbenzo[6,7]phenanthro[3,4-b]oxirene-2,3-diol + H2O + NADP+  (cytosol)
   Genes: CYP2C18 [CYP2C90] or CYP1B1 or CYP1A1 or CYP3A4 [CYP3A74]

81. MAR07053, EC 1.14.14.1
   7,12-dimethylbenz[a]anthracene + H+ + NADPH + O2 => 7-hydroxymethyl-12-methylbenz[a]anthracene + H2O + NADP+  (cytosol)
   Genes: CYP2C18 [CYP2C90] or CYP1B1 or CYP1A1 or CYP3A4 [CYP3A74]

82. 3'-phosphoadenylyl-sulfate:7-hydroxymethyl-12-methylbenz[a]anthracene sulfotransferase, EC 2.8.2.14
   7-hydroxymethyl-12-methylbenz[a]anthracene + PAPS => 7-hydroxymethyl-12-methylbenz[a]anthracene sulfate + PAP  (cytosol)
   Genes: SULT2A1 [LOC514658]

83. MAR07054, EC 1.14.14.1
   7,12-dimethylbenz[a]anthracene + H+ + NADPH + O2 => 7,12-dimethylbenz[a]anthracene 5,6-oxide + H2O + NADP+  (cytosol)
   Genes: CYP2C18 [CYP2C90] or CYP1B1 or CYP1A1 or CYP3A4 [CYP3A74]

84. microsomal epoxide hydrolase, EC 3.3.2.9
   7,12-dimethylbenz[a]anthracene 5,6-oxide + H2O => trans-5,6-dihydro-5,6-dihydroxy-7,12-dimethylbenz[a]anthracene  (cytosol)
   Genes: EPHX1

85. carbonyl reductase, EC 1.1.1.146, 1.1.1.184, 1.3.1.20
   4-(n-nitrosomethylamino)-1-(3-pyridyl)-1-butanone + H+ + NADPH => 4-(methylnitrosamino)-1-(3-pyridyl)-1-butanol + NADP+  (cytosol)
   Genes: DHDH or HSD11B1 or CBR1 or CBR3 or AKR1C1 [LOC782922] or AKR1C3 [LOC132342107] or AKR1C4

86. MAR07063
   4-(methylnitrosamino)-1-(3-pyridyl)-1-butanol + H+ + NADPH + O2 => 1-(methylnitrosoamino)-4-(3-pyridinyl)-1,4-butanediol + H2O + NADP+  (cytosol)
   Genes: CYP2A13

87. MAR07073
   1-(methylnitrosoamino)-4-(3-pyridinyl)-1,4-butanediol => 5-(3-pyridyl)-2-hydroxytetrahydrofuran + N-nitrosomethanamine  (cytosol)

88. MAR07074
   5-(3-pyridyl)-2-hydroxytetrahydrofuran + NADPH + O2 => gamma-hydroxy-3-pyridinebutanoate + H2O + NADP+  (cytosol)

89. MAR07064
   4-(methylnitrosamino)-1-(3-pyridyl)-1-butanol + H+ + NADPH + O2 => alpha-[3-[(hydroxymethyl)nitrosoamino]propyl]-3-pyridinemethanol + H2O + NADP+  (cytosol)
   Genes: CYP2A13

90. MAR07077
   alpha-[3-[(hydroxymethyl)nitrosoamino]propyl]-3-pyridinemethanol => alpha-[3-(nitrosoamino)propyl]-3-pyridinemethanol + formaldehyde  (cytosol)

91. MAR07075
   alpha-[3-(nitrosoamino)propyl]-3-pyridinemethanol => 1-(3-pyridinyl)-1,4-butanediol + nitrogen  (cytosol)

92. MAR07076
   1-(3-pyridinyl)-1,4-butanediol + NADPH + O2 => gamma-hydroxy-3-pyridinebutanoate + 2 H+ + H2O + NADP+  (cytosol)

93. MAR07065, EC 2.4.1.17
   4-(methylnitrosamino)-1-(3-pyridyl)-1-butanol + UDP-glucuronate => 4-(methylnitrosamino)-1-(3-pyridyl)-1-butanol glucuronide + UDP  (cytosol)
   Genes: UGT2B4 [LOC615303] or UGT1A6 or UGT3A2 [LOC525484] or UGT1A1

94. MAR07066, EC 2.4.1.17
   4-(methylnitrosamino)-1-(3-pyridyl)-1-butanol + UDP-glucuronate => NNAL-N-glucuronide + UDP  (cytosol)
   Genes: UGT2B4 [LOC615303] or UGT1A6 or UGT3A2 [LOC525484] or UGT1A1

95. MAR07067
   4-(methylnitrosamino)-1-(3-pyridyl)-1-butanol + H+ + NADPH + O2 => 4-(methylnitrosamino)-1-(3-pyridyl-N-oxide)-1-butanol + H2O + NADP+  (cytosol)

96. MAR07060, EC 1.14.14.1
   4-(n-nitrosomethylamino)-1-(3-pyridyl)-1-butanone + H+ + NADPH + O2 => 4-[(hydroxymethyl)nitrosoamino]-1-(3-pyridinyl)-1-butanone + H2O + NADP+  (cytosol)
   Genes: CYP2C18 [CYP2C90] or CYP1B1 or CYP1A1 or CYP3A4 [CYP3A74]

97. MAR07068
   4-[(hydroxymethyl)nitrosoamino]-1-(3-pyridinyl)-1-butanone => 4-(nitrosoamino)-1-(3-pyridinyl)-1-butanone + formaldehyde  (cytosol)

98. MAR07069
   4-(nitrosoamino)-1-(3-pyridinyl)-1-butanone => 4-hydroxy-1-(3-pyridinyl)-1-butanone + nitrogen  (cytosol)

99. MAR07070
   4-hydroxy-1-(3-pyridinyl)-1-butanone + NADPH + O2 => 3-succinoylpyridine + H+ + H2O + NADP+  (cytosol)

100. MAR07061, EC 1.14.14.1
   4-(n-nitrosomethylamino)-1-(3-pyridyl)-1-butanone + H+ + NADPH + O2 => 4-hydroxy-4-(methylnitrosoamino)-1-(3-pyridinyl)-1-butanone + H2O + NADP+  (cytosol)
   Genes: CYP2D6 [CYP2D14] or CYP2E1 or CYP2A13

101. MAR07071
   4-hydroxy-4-(methylnitrosoamino)-1-(3-pyridinyl)-1-butanone => 4-oxo-1-(3-pyridyl)-1-butanone + N-nitrosomethanamine  (cytosol)

102. MAR07072
   4-oxo-1-(3-pyridyl)-1-butanone + H+ + NADPH + O2 => 3-succinoylpyridine + H2O + NADP+  (cytosol)

103. MAR07062
   4-(n-nitrosomethylamino)-1-(3-pyridyl)-1-butanone + H+ + NADPH + O2 => 4-(methylnitrosamino)-1-(1-oxido-3-pyridinyl)-1-butanone + H2O + NADP+  (cytosol)

104. 1-nitronaphthalene, NADPH:oxygen oxidoreductase (RH-hydroxylating or -epoxidizing), EC 1.14.14.1
   1-nitronaphthalene + 2 H+ + NADPH + O2 => 1-nitronaphthalene-5,6-oxide + H2O + NADP+  (cytosol)
   Genes: CYP2C18 [CYP2C90] or CYP1B1 or CYP1A1 or CYP3A4 [CYP3A74]

105. 1-nitronaphthalene-5,6-oxide hydrolase, EC 3.3.2.9
   1-nitronaphthalene-5,6-oxide + H2O => 1-nitro-5,6-dihydroxy-dihydronaphthalene  (cytosol)
   Genes: EPHX1

106. 1-nitronaphthalene, NADPH:oxygen oxidoreductase (RH-hydroxylating or -epoxidizing), EC 1.14.14.1
   1-nitronaphthalene + 2 H+ + NADPH + O2 => 1-nitronaphthalene-7,8-oxide + H2O + NADP+  (cytosol)
   Genes: CYP2C18 [CYP2C90] or CYP1B1 or CYP1A1 or CYP3A4 [CYP3A74]

107. MAR07085
   1-nitronaphthalene + 3 H+ => 1-nitrosonaphthalene + H2O  (cytosol)

108. MAR07086
   1-nitrosonaphthalene + 2 H+ => N-hydroxy-1-aminonaphthalene  (cytosol)

109. MAR07087
   2 H+ + N-hydroxy-1-aminonaphthalene => 1-naphthylamine + H2O  (cytosol)

110. 1,1-dichloroethylene, NADPH:oxygen oxidoreductase (RH-hydroxylating or -epoxidizing), EC 1.14.14.1
   1,1-dichloroethylene + H+ + NADPH + O2 => 2,2-dichloroacetaldehyde + H2O + NADP+  (cytosol)
   Genes: CYP2C18 [CYP2C90] or CYP1B1 or CYP1A1 or CYP3A4 [CYP3A74]

111. MAR07090
   2,2-dichloroacetaldehyde + H2O => 2,2-dichloro-1,1-ethanediol  (cytosol)

112. 1,1-dichloroethylene, NADPH:oxygen oxidoreductase (RH-hydroxylating or -epoxidizing), EC 1.14.14.1
   1,1-dichloroethylene + H+ + NADPH + O2 => 1,1-dichloroethylene epoxide + H2O + NADP+  (cytosol)
   Genes: CYP2C18 [CYP2C90] or CYP1B1 or CYP1A1 or CYP3A4 [CYP3A74]

113. 1,1-dichloroethylene, NADPH:oxygen oxidoreductase (RH-hydroxylating or -epoxidizing), EC 1.14.14.1
   1,1-dichloroethylene + H+ + NADPH + O2 => chloroacetyl chloride + H2O + NADP+  (cytosol)
   Genes: CYP2C18 [CYP2C90] or CYP1B1 or CYP1A1 or CYP3A4 [CYP3A74]

114. MAR07098
   chloroacetyl chloride + H2O => chloride + chloroacetic acid + 2 H+  (cytosol)

115. 1,2-dibromoethane,NADPH:oxygen oxidoreductase (RH-hydroxylating or -epoxidizing), EC 1.14.14.1
   1,2-dibromoethane + NADPH + O2 => 2-bromoacetaldehyde + H2O + hydrobromic acid + NADP+  (cytosol)
   Genes: CYP2E1

116. MAR07688, EC 2.8.2.1
   PAPS + PNP => 4-nitrophenyl-sulfate + H+ + PAP  (cytosol)
   Genes: SULT1A1

117. MAR08034, EC 1.14.13.-
   H+ + NADPH + O2 + PNP => 4-nitrocatechol + H2O + NADP+  (cytosol)
   Genes: CYP2E1

118. MAR08036, EC 1.14.15.3
   H+ + lauric acid + NADPH + O2 => 12-hydroxydodecanoic acid + H2O + NADP+  (cytosol)
   Genes: CYP4A22

119. MAR08037, EC 1.14.15.3
   H+ + myristic acid + NADPH + O2 => 14-hydroxytetradecanoic acid + H2O + NADP+  (cytosol)
   Genes: CYP4A22

120. Hexadecanoic acid:fatty acid omega-hydroxylase, EC 1.14.15.3
   H+ + NADPH + O2 + palmitate => 16-hydroxyhexadecanoic acid + H2O + NADP+  (cytosol)
   Genes: CYP4A22

121. MAR08040, EC 1.14.14.1
   coumarin + H+ + NADPH + O2 => H2O + NADP+ + umbelliferone  (cytosol)
   Genes: CYP2A13

122. MAR08043, EC 1.14.14.1
   antipyrine + H+ + NADPH + 0.5 O2 => edaravone + methanol + NADP+  (cytosol)
   Genes: CYP2C18 [CYP2C90]

123. MAR08055, EC 1.14.13.32
   H+ + NADPH + nifedipine + O2 => H2O + hydroxy-nifedipine + NADP+  (cytosol)
   Genes: CYP3A4 [CYP3A74]

124. MAR06536, EC 1.11.1.7
   H+ + hypochlorite + nitrite <=> H2O + nitryl-chloride  (cytosol)
   Genes: PRDX6 or PXDN or LPO
   Evidence: PMID 9450756

125. 4-nitrophenyl phosphate phosphohydrolase, EC 3.1.3.1, 3.1.3.2, 3.1.3.41
   4-nitrophenyl-phosphate + H2O => Pi + PNP  (extracellular)
   Genes: ALDH3B1 or ACP3 or ACP5 or ACP2 or ACP4 or ACP1 [LOC101903026] or PXYLP1 or ALPL or ACP6 or ALPI [LOC100125266] or ALDH1A3
   Evidence: PMID 11797369, 1730777, 388794

126. Unspecific Monooxygenase, EC 1.14.14.1
   benzo[a]pyrene + H+ + NADPH + O2 => H2O + NADP+ + Benzo[A]Pyrene-2,3-Oxide  (cytosol)

127. Microsomal Epoxide Hydrolase, EC 3.3.2.9
   H2O + Benzo[A]Pyrene-2,3-Oxide => Benzo[A]Pyrene-2,3-Diol  (cytosol)
   Genes: EPHX2

128. Unspecific Monooxygenase, EC 1.14.14.1
   H+ + NADPH + O2 + benzo[a]pyrene => H2O + NADP+ + Benzo[A]Pyrene-2,3-Oxide  (endoplasmic reticulum)
   Genes: CYP2D6 [CYP2D14] or CYP2C18 [CYP2C90] or CYP2E1 or CYP2J2 [LOC511936] or CYP19A1 or CYP1B1 or CYP1A1 or CYP1A2 or CYP4B1 or CYP3A4 [CYP3A74] or CYP2S1 or CYP4X1 [LOC100847677] or CYP2B6 or CYP2F1 or CYP2A13

129. Microsomal Epoxide Hydrolase, EC 3.3.2.9
   H2O + Benzo[A]Pyrene-2,3-Oxide => Benzo[A]Pyrene-2,3-Diol  (endoplasmic reticulum)
   Genes: EPHX1

130. Microsomal Epoxide Hydrolase, EC 3.3.2.9
   H2O + Benzo[A]Pyrene-2,3-Oxide => Benzo[A]Pyrene-2,3-Diol  (peroxisome)
   Genes: EPHX2

131. Microsomal Epoxide Hydrolase, EC 3.3.2.9
   H2O + benzo[a]pyrene-4,5-oxide => 2 H+ + Benzo[A]Pyrene-4,5-Diol  (endoplasmic reticulum)
   Genes: EPHX1

132. Microsomal Epoxide Hydrolase, EC 3.3.2.9
   H2O + benzo[a]pyrene-4,5-oxide => 2 H+ + Benzo[A]Pyrene-4,5-Diol  (peroxisome)
   Genes: EPHX2

133. Microsomal Epoxide Hydrolase, EC 3.3.2.9
   H2O + benzo[a]pyrene-9,10-oxide => 2 H+ + Benzo[A]Pyrene-9,10-Diol  (endoplasmic reticulum)
   Genes: EPHX1

134. Microsomal Epoxide Hydrolase, EC 3.3.2.9
   H2O + benzo[a]pyrene-9,10-oxide => 2 H+ + Benzo[A]Pyrene-9,10-Diol  (peroxisome)
   Genes: EPHX2

135. Unspecific Monooxygenase, EC 1.14.14.1
   7,12-dimethylbenz[a]anthracene + H+ + NADPH + O2 => H2O + NADP+ + 7,12-Dimethylbenz[A]Anthracene-3,4-Oxide  (cytosol)

136. Microsomal Epoxide Hydrolase, EC 3.3.2.9
   H2O + 7,12-Dimethylbenz[A]Anthracene-3,4-Oxide => 7,12-Dimethylbenz[A]Anthracene-3,4-Diol  (cytosol)
   Genes: EPHX2

137. Unspecific Monooxygenase, EC 1.14.14.1
   H+ + NADPH + O2 + 7,12-Dimethylbenz[A]Anthracene-3,4-Diol => H2O + NADP+ + 7,12-Dimethylbenz[A]Anthracene-3,4-Diol-1,2-Epoxide  (cytosol)

138. Unspecific Monooxygenase, EC 1.14.14.1
   H+ + NADPH + O2 + 7,12-dimethylbenz[a]anthracene => H2O + NADP+ + 7,12-Dimethylbenz[A]Anthracene-3,4-Oxide  (endoplasmic reticulum)
   Genes: CYP2D6 [CYP2D14] or CYP2C18 [CYP2C90] or CYP2E1 or CYP2J2 [LOC511936] or CYP19A1 or CYP1B1 or CYP1A1 or CYP1A2 or CYP4B1 or CYP3A4 [CYP3A74] or CYP2S1 or CYP4X1 [LOC100847677] or CYP2B6 or CYP2F1 or CYP2A13

139. Microsomal Epoxide Hydrolase, EC 3.3.2.9
   H2O + 7,12-Dimethylbenz[A]Anthracene-3,4-Oxide => 7,12-Dimethylbenz[A]Anthracene-3,4-Diol  (endoplasmic reticulum)
   Genes: EPHX1

140. Unspecific Monooxygenase, EC 1.14.14.1
   H+ + NADPH + O2 + 7,12-Dimethylbenz[A]Anthracene-3,4-Diol => H2O + NADP+ + 7,12-Dimethylbenz[A]Anthracene-3,4-Diol-1,2-Epoxide  (endoplasmic reticulum)
   Genes: CYP2D6 [CYP2D14] or CYP2C18 [CYP2C90] or CYP2E1 or CYP2J2 [LOC511936] or CYP19A1 or CYP1B1 or CYP1A1 or CYP1A2 or CYP4B1 or CYP3A4 [CYP3A74] or CYP2S1 or CYP4X1 [LOC100847677] or CYP2B6 or CYP2F1 or CYP2A13

141. Microsomal Epoxide Hydrolase, EC 3.3.2.9
   H2O + 7,12-Dimethylbenz[A]Anthracene-3,4-Oxide => 7,12-Dimethylbenz[A]Anthracene-3,4-Diol  (peroxisome)
   Genes: EPHX2

142. Unspecific Monooxygenase, EC 1.14.14.1
   H+ + NADPH + O2 + Dibenzo[A,L]Pyrene => H2O + NADP+ + Dibenzo[A,L]Pyrene-11,12-Epoxide  (cytosol)

143. Microsomal Epoxide Hydrolase, EC 3.3.2.9
   H2O + Dibenzo[A,L]Pyrene-11,12-Epoxide => Dibenzo[A,L]Pyrene-11,12-Diol  (cytosol)
   Genes: EPHX2

144. Unspecific Monooxygenase, EC 1.14.14.1
   NADPH + O2 + Dibenzo[A,L]Pyrene-11,12-Diol => H+ + H2O + NADP+ + Dibenzo[A,L]Pyrene-11,12-Diol-13,14-Epoxide  (cytosol)

145. Unspecific Monooxygenase, EC 1.14.14.1
   H+ + NADPH + O2 + Dibenzo[A,L]Pyrene => H2O + NADP+ + Dibenzo[A,L]Pyrene-11,12-Epoxide  (endoplasmic reticulum)
   Genes: CYP2D6 [CYP2D14] or CYP2C18 [CYP2C90] or CYP2E1 or CYP2J2 [LOC511936] or CYP19A1 or CYP1B1 or CYP1A1 or CYP1A2 or CYP4B1 or CYP3A4 [CYP3A74] or CYP2S1 or CYP4X1 [LOC100847677] or CYP2B6 or CYP2F1 or CYP2A13

146. Microsomal Epoxide Hydrolase, EC 3.3.2.9
   H2O + Dibenzo[A,L]Pyrene-11,12-Epoxide => Dibenzo[A,L]Pyrene-11,12-Diol  (endoplasmic reticulum)
   Genes: EPHX1

147. Unspecific Monooxygenase, EC 1.14.14.1
   NADPH + O2 + Dibenzo[A,L]Pyrene-11,12-Diol => H+ + H2O + NADP+ + Dibenzo[A,L]Pyrene-11,12-Diol-13,14-Epoxide  (endoplasmic reticulum)
   Genes: CYP2D6 [CYP2D14] or CYP2C18 [CYP2C90] or CYP2E1 or CYP2J2 [LOC511936] or CYP19A1 or CYP1B1 or CYP1A1 or CYP1A2 or CYP4B1 or CYP3A4 [CYP3A74] or CYP2S1 or CYP4X1 [LOC100847677] or CYP2B6 or CYP2F1 or CYP2A13

148. Microsomal Epoxide Hydrolase, EC 3.3.2.9
   H2O + Dibenzo[A,L]Pyrene-11,12-Epoxide => Dibenzo[A,L]Pyrene-11,12-Diol  (peroxisome)
   Genes: EPHX2

Boundary reactions, extracellular, both ways: lovastatin-hydroxyacid form; pitavastatin-M13.